Path2Models BMID000000141847: Biosynthesis of ansamycins
Organism: Listeria monocytogenes serotype 4b (strain CLIP80459)
1 reaction and 5 genes.
The model assigns no subsystems; reactions are grouped by the KEGG pathway of their KEGG reaction, so a group may be only a fragment of its pathway. Arrows are two-way because the pipeline did not curate directions.

reaction | equation | compartment | EC | gene rule | PMID
MNXR60191_i: sedoheptulose-7-phosphate:D-glyceraldehyde-3-phosphate glycolaldehydetransferase | sedoheptulose 7-phosphate(2-) + 1-deoxy-1-imino-D-erythrose 4-phosphate <=> 3-amino-3-deoxy-D-fructose 6-phosphate + D-ribose 5-phosphate | intracellular | 2.2.1.-, 2.2.1.1 | Lm4b_00360 or Lm4b_01052 or Lm4b_01053 or Lm4b_01314 or Lm4b_02633 | -

Genes: Lm4b_00360, Lm4b_01052, Lm4b_01053, Lm4b_01314, Lm4b_02633